Folate Metabolism in Bacteroides propionicifaciens DSM 19291 JCM 14649
Subsystem of EMBL GEMs Bacteroides propionicifaciens DSM 19291 JCM 14649, a genome-scale metabolic model of Bacteroides propionicifaciens DSM 19291 JCM 14649. It holds 10 reactions and 7 genes.
The model file names no subsystems; reactions are grouped by the subsystem or pathway that their identifiers have in BiGG, VMH, KEGG or MetaCyc, so a group may be only a fragment of its pathway.

1. Alkaline phosphatase  Dihydroneopterin, EC 3.1.3.1
   2-Amino-4-hydroxy-6-(erythro-1,2,3-trihydroxypropyl)dihydropteridine triphosphate + 3 H2O → Dihydroneopterin + 2 H+ + 3 Phosphate  (cytosol)
   Genes: WP_018109578.1

2. Formate-tetrahydrofolate ligase, EC 6.3.4.3
   ATP + Formate + 5,6,7,8-Tetrahydrofolate → 10-Formyltetrahydrofolate + ADP + Phosphate  (cytosol)
   Genes: WP_018110036.1 or WP_025069553.1

3. Methenyltetrahydrofolate cyclohydrolase, EC 3.5.4.9
   H2O + 5,10-Methenyltetrahydrofolate ⇌ 10-Formyltetrahydrofolate + H+  (cytosol)
   Genes: WP_018110036.1 or WP_025069553.1

4. Glycolaldehyde dehydrogenase, EC 1.2.1.21
   Glycolaldehyde + H2O + NAD+ → Glycolate + 2 H+ + NADH  (cytosol)

5. 2-amino-4-hydroxy-6-hydroxymethyldihydropteridine diphosphokinase
   ATP + 2 Amino 4 hydroxy 6 hydroxymethyl 7 8 dihydropteridine → AMP + H+ + 2 Amino 4 hydroxy 6 hydroxymethyl 7 8 dihydropteridine diphosphate  (cytosol)

6. Dihydropteroate synthase, EC 2.5.1.15
   4-Aminobenzoate + 2 Amino 4 hydroxy 6 hydroxymethyl 7 8 dihydropteridine diphosphate → Dihydropteroate + Diphosphate  (cytosol)
   Genes: WP_018109588.1

7. Methylenetetrahydrofolate dehydrogenase (NADP), EC 1.5.1.5
   5,10-Methylenetetrahydrofolate + NADP+ ⇌ 5,10-Methenyltetrahydrofolate + NADPH  (cytosol)
   Genes: WP_018110036.1

8. Tetrahydrofolate aminomethyltransferase, EC 2.1.2.10
   H2O + 5,10-Methenyltetrahydrofolate → 5-Formyltetrahydrofolate + H+  (cytosol)
   Genes: WP_018109029.1

9. 5 formethyltetrahydrofolate cyclo ligase, EC 6.3.3.2
   5-Formyltetrahydrofolate + ATP → ADP + 5,10-Methenyltetrahydrofolate + Phosphate  (cytosol)
   Genes: WP_018109495.1

10. 5 10 methylenetetrahydrofolatereductase  NADPH, EC 1.5.1.20
   2 H+ + 5,10-Methylenetetrahydrofolate + NADPH → 5-Methyltetrahydrofolate + NADP+  (cytosol)
   Genes: WP_018109104.1

Genes: WP_018109578.1, WP_018109588.1, WP_018109495.1, WP_018110036.1, WP_025069553.1, WP_018109104.1, WP_018109029.1